Phenylalanine metabolism in an organism or community that the file does not name
Subsystem of SRR9220337.asm1 (Gibbons-Lab/2021_microbiome_course_data), a genome-scale metabolic model of an organism or community that the file does not name. It holds 4 reactions and 9 genes.
The model file names no subsystems; reactions are grouped by the subsystem or pathway that their identifiers have in BiGG, VMH, KEGG or MetaCyc, so a group may be only a fragment of its pathway.

1. Phenethylamine oxidase, EC 1.4.3.21, 1.4.3.22, 1.4.3.4, 1.4.3.6
   H2O + O2 + Phenethylamine -> Hydrogen peroxide + Ammonium + Phenylacetaldehyde  (cytosol)
   Genes: k141_815_16
   Rhea 25265, 25266; KEGG R02613; MetaNetX MNXR102461

2. Phenylacetyl-CoA oxygenase/reductase
   Hydrogen + O2 + Phenylacetyl-CoA -> 1,2-Dihydroxy-1,2-dihydrophenylacetyl-CoA  (cytosol)
   Genes: k141_815_10 and k141_815_11 and k141_815_12 and k141_815_13 and k141_815_14
   MetaNetX MNXR102613

3. D Amino acid dehydrogenase  phe D
   FAD + H2O + D-phenylalanine + 2 H+ -> FADH2 + Ammonium + Phenylpyruvate  (cytosol)
   Genes: k141_338_16

4. Phenylpyruvate:oxygen oxidoreductase (hydroxylating,decarboxylating), EC 1.13.11.27
   O2 + Phenylpyruvate -> 2-Hydroxyphenylacetate + CO2  (cytosol)
   Genes: k141_518_76 or k141_558_75
   Rhea 31107, 31108; KEGG R01372; MetaNetX MNXR126511

Genes: k141_815_16, k141_815_10, k141_815_11, k141_815_12, k141_815_13, k141_815_14, k141_338_16, k141_518_76, k141_558_75